Naphthalene degradation in Ligilactobacillus salivarius
Subsystem of Lactobacillus salivarius strain KLA002 (Tjmoutinho/Lactobacillus), a genome-scale metabolic model of Ligilactobacillus salivarius. It holds 7 reactions and 4 genes.
The model file names no subsystems; reactions are grouped by the subsystem or pathway that their identifiers have in BiGG, VMH, KEGG or MetaCyc, so a group may be only a fragment of its pathway.

1. rxn04723, EC 1.2.1.-
   H2O + NAD + 3-Methylsalicylaldehyde <=> NADH + 2 H+ + 3-Methylsalicylate  (cytosol)
   Genes: 1624__SBML_DOTTSBML_DOT__peg_._65

2. (2-naphthyl)methanol:NAD+ oxidoreductase, EC 1.1.1.1
   NAD + (2-Naphthyl)methanol <=> NADH + H+ + 2-Naphthaldehyde  (cytosol)
   Genes: 1624__SBML_DOTTSBML_DOT__peg_._1296 or 1624__SBML_DOTTSBML_DOT__peg_._1762 or 1624__SBML_DOTTSBML_DOT__peg_._389

3. rxn04737, EC 1.2.1.-
   H2O + NAD + 2-Naphthaldehyde <=> NADH + 2 H+ + 2-Naphthoic acid  (cytosol)
   Genes: 1624__SBML_DOTTSBML_DOT__peg_._65

4. salicylaldehyde:NAD+ oxidoreductase, EC 1.2.1.-, 1.2.1.65
   H2O + NAD + Salicylaldehyde <=> NADH + 2 H+ + SALC  (cytosol)
   Genes: 1624__SBML_DOTTSBML_DOT__peg_._65

5. 1-hydroxymethylnaphthalene:NAD+ oxidoreductase, EC 1.1.1.1
   NAD + 1-Naphthalenemethanol <=> NADH + H+ + 1-Naphthaldehyde  (cytosol)
   Genes: 1624__SBML_DOTTSBML_DOT__peg_._1296 or 1624__SBML_DOTTSBML_DOT__peg_._1762 or 1624__SBML_DOTTSBML_DOT__peg_._389

6. rxn04727, EC 1.2.1.-
   H2O + NAD + 1-Naphthaldehyde <=> NADH + 2 H+ + 1-Naphthoic acid  (cytosol)
   Genes: 1624__SBML_DOTTSBML_DOT__peg_._65

7. rxn04744, EC 1.2.1.-
   H2O + NAD + 4-Hydroxymethylsalicylaldehyde <=> NADH + 2 H+ + 4-Hydroxymethylsalicylate  (cytosol)
   Genes: 1624__SBML_DOTTSBML_DOT__peg_._65